Cardiolipin Biosynthesis CL(a-13:0/i-14:0/16:0/i-20:0) (PW522771)

Organism: Mus musculus
Category: Metabolic
Propagated by homology from PW396966

Reactions among these elements:
1. Dihydroxyacetone phosphate + NADH => Glycerol 3-phosphate + NAD; catalyst: Glycerol-3-phosphate dehydrogenase [NAD(+)], cytoplasmic (Gpd1)
2. Anteisotridecanoyl-CoA + Glycerol 3-phosphate => Coenzyme A + LysoPA(a-13:0/0:0); catalyst: Glycerol-3-phosphate acyltransferase
3. LysoPA(a-13:0/0:0) + Isotetradecanoyl-CoA => PA(a-13:0/i-14:0) + Coenzyme A; catalyst: 1-Acyl-sn-glycerol-3-phosphate acyltransferase epsilon
4. Cytidine triphosphate + PA(a-13:0/i-14:0) => Pyrophosphate + CDP-DG(a-13:0/i-14:0); catalyst: Phosphatidate cytidylyltransferase 2
5. CDP-DG(a-13:0/i-14:0) + Glycerol 3-phosphate => PGP(a-13:0/i-14:0) + Cytidine monophosphate; catalyst: CDP-diacylglycerol--glycerol-3-phosphate 3-phosphatidyltransferase, mitochondrial

Proteins:
Glycerol-3-phosphate dehydrogenase [NAD(+)], cytoplasmic (Gpd1, P13707); Glycerol-3-phosphate dehydrogenase [NAD(+)], cytoplasmic (Gpd1, Q5DTS5); 1-Acyl-sn-glycerol-3-phosphate acyltransferase epsilon (Agpat5, Q9D1E8); 1-acyl-sn-glycerol-3-phosphate acyltransferase epsilon (Agpat5, Q8CGN6); Phosphatidate cytidylyltransferase 2 (Cds2, Q99L43); Phosphatidate cytidylyltransferase 2 (Cds2, Q6NSU1); CDP-diacylglycerol--glycerol-3-phosphate 3-phosphatidyltransferase, mitochondrial (Pgs1, Q8BHF7); CDP-diacylglycerol--glycerol-3-phosphate 3-phosphatidyltransferase, mitochondrial (Pgs1, Q8R4R7); Phosphatidylglycerophosphatase and protein-tyrosine phosphatase 1 (Ptpmt1, Q66GT5); Phosphatidylglycerophosphatase and protein-tyrosine phosphatase 1 (Ptpmt1, Q9D622); Glycerol-3-phosphate acyltransferase; Cardiolipin synthase

Genes in the diagram:
Gpam, Crls1

Metabolites:
Anteisotridecanoyl-CoA; CDP-DG(a-13:0/i-14:0); Coenzyme A; Cytidine monophosphate; Cytidine triphosphate; Dihydroxyacetone phosphate; Glycerol 3-phosphate; Hydrogen Ion; Isotetradecanoyl-CoA; LysoPA(a-13:0/0:0); NAD; NADH; PA(a-13:0/i-14:0); PG(16:0/16:0); PGP(a-13:0/i-14:0); Phosphate; Pyrophosphate; Water

Summary:
Cardiolipin (CL) is an important component of the inner mitochondrial membrane where it constitutes about 20% of the total lipid composition. It is essential for the optimal function of numerous enzymes that are involved in mitochondrial energy metabolism (Wikipedia). Cardiolipin biosynthesis occurs mainly in the mitochondria, but there also exists an alternative synthesis route for CDP-diacylglycerol that takes place in the endoplasmic reticulum. This second route may supplement this pathway. All membrane-localized enzymes are coloured dark green in the image. First, dihydroxyacetone phosphate (or glycerone phosphate) from glycolysis is used by the cytosolic enzyme glycerol-3-phosphate dehydrogenase [NAD(+)] to synthesize sn-glycerol 3-phosphate. Second, the mitochondrial outer membrane enzyme glycerol-3-phosphate acyltransferase esterifies an acyl-group to the sn-1 position of sn-glycerol 3-phosphate to form 1-acyl-sn-glycerol 3-phosphate (lysophosphatidic acid or LPA). Third, the enzyme 1-acyl-sn-glycerol-3-phosphate acyltransferase converts LPA into phosphatidic acid (PA or 1,2-diacyl-sn-glycerol 3-phosphate) by esterifying an acyl-group to the sn-2 position of the glycerol backbone. PA is then transferred to the inner mitochondrial membrane to continue cardiolipin synthesis. Fourth, magnesium-dependent phosphatidate cytidylyltransferase catalyzes the conversion of PA into CDP-diacylglycerol. Fifth, CDP-diacylglycerol--glycerol-3-phosphate 3-phosphatidyltransferase synthesizes phosphatidylglycerophosphate (PGP). Sixth, phosphatidylglycerophosphatase and protein-tyrosine phosphatase dephosphorylates PGP to form phosphatidylglycerol (PG). Last, cardiolipin synthase catalyzes the synthesis of cardiolipin by transferring a phosphatidyl group from a second CDP-diacylglycerol to PG. It requires a divalent metal cation cofactor.